Reactions with no subsystem in Lactobacillus gasseri ATCC 33323 = JCM 1131 (part 1 of 2)
Subsystem of KBase model GCF_000014425.1, a genome-scale metabolic model of Lactobacillus gasseri ATCC 33323 = JCM 1131. It holds 210 reactions and 148 genes.

- 24 CDPglycerol + Diglucosyl-1,2 diisohexadecanoylglycerol ⇌ 24 CMP + 24 H+ + Isohexadecanoyllipoteichoic acid (n=24), linked, unsubstituted in the cytosol. isohexadecanoyl-lipoteichoic acid synthesis (n=24), linked, unsubstituted (EC 2.7.8.12), encoded by LGAS_RS07500.
- 24 ATP + 24 D-Alanine + Isohexadecanoyllipoteichoic acid (n=24), linked, unsubstituted → 24 PPi + 24 AMP + 48 H+ + Isohexadecanoyllipoteichoic acid (n=24), linked, D-alanine substituted in the cytosol. isohexadecanoyl-lipoteichoic acid synthesis (n=24), unlinked, D-alanine substituted, encoded by dltD and LGAS_RS08920.
- 24 UDP-glucose + Isohexadecanoyllipoteichoic acid (n=24), linked, unsubstituted ⇌ 24 UDP + Isohexadecanoyllipoteichoic acid (n=24), linked, glucose substituted in the cytosol. isohexadecanoyl-lipoteichoic acid synthesis (n=24), linked, glucose substituted (EC 2.4.1.52), encoded by LGAS_RS07535.
- 24 UDP-N-acetylglucosamine + Isohexadecanoyllipoteichoic acid (n=24), linked, unsubstituted ⇌ 24 UDP + Isohexadecanoyllipoteichoic acid (n=24), linked, N-acetyl-D-glucosamine in the cytosol. isohexadecanoyl-lipoteichoic acid synthesis (n=24), linked, N-acetylglucosamine substituted (EC 2.7.8.-), encoded by LGAS_RS06560.
- → DNA replication in the cytosol. DNA replication, encoded by gyrA and parE and ligA and holA and dnaN and pcrA and dnaX and LGAS_RS04330 and dnaI and topA and scpB and LGAS_RS04365 and LGAS_RS01835 and dnaA and priA and LGAS_RS04405 and parC and LGAS_RS08105 and dnaG and smc and ssb and gyrB.
- 41.2914 ATP + 0.00793966 NAD + 0.00793966 NADP + 0.00793966 CoA + 0.00793966 FAD + 0.00793966 Pyridoxal phosphate + 0.00793966 S-Adenosyl-L-methionine + 0.261005 L-Glutamate + 0.00793966 Heme + 0.00793966 Mn2+ + 0.409331 Glycine + 0.00793966 Zn2+ + 0.267561 L-Alanine + 0.0424026 GTP + 0.323695 L-Lysine + 0.148326 L-Aspartate + 0.00793966 GSH + 0.00793966 Sulfate + 0.193398 L-Arginine + 0.0261242 CTP + 0.261005 L-Glutamine + 0.216753 L-Serine + 0.00793966 TPP + 0.00793966 Cu2+ + 0.113498 L-Methionine + 0.0282247 UTP + 0.00793966 Ca2+ + 0.0544956 L-Tryptophan + 0.176189 L-Phenylalanine + 41.257 H+ + 0.11104 L-Tyrosine + 0.056954 L-Cysteine + 0.00793966 Tetrahydrofolate + 0.00793966 Cl- + 0.34746 L-Leucine + 0.0173897 dATP + 0.00793966 Putrescine + 0.0819482 L-Histidine + 0.161028 L-Proline + 0.148326 L-Asparagine + 0.00793966 Co2+ + 0.307716 L-Valine + 0.186842 L-Threonine + 0.00793966 Calomide + 0.00793966 10-Formyltetrahydrofolate + 0.00793966 K+ + 0.00793966 Riboflavin + 0.00948775 dGTP + 0.00793966 Mg + 0.00793966 Spermidine + 0.270429 L-Isoleucine + 0.00793966 5-Methyltetrahydrofolate + 0.00948775 dCTP + 0.0173897 TTP + 0.00793966 Siroheme + 0.00180606 Bactoprenyl diphosphate + 0.00793966 Fe2+ + 0.00793966 fe3 + 0.00180606 tcam + 0.00793966 ACP + 0.00793966 2-Demethylmenaquinone 8 + 0.00793966 Menaquinone 8 + 0.00858713 phosphatidylethanolamine dioctadecanoyl + 0.00858713 Phosphatidylglycerol dioctadecanoyl + 0.00793966 Ubiquinone-8 + 0.00180606 Peptidoglycan polymer (n subunits) + 0.00180606 glycerol teichoic acid (n=45), linked, unsubstituted + 0.00180606 glycerol teichoic acid (n=45), linked, D-ala substituted + 0.00180606 glycerol teichoic acid (n=45), linked, glucose substituted + 0.00858713 Diisoheptadecanoylphosphatidylethanolamine + 0.00858713 Dianteisoheptadecanoylphosphatidylethanolamine + 0.00858713 Diisoheptadecanoylphosphatidylglycerol + 0.00858713 Dianteisoheptadecanoylphosphatidylglycerol + 0.00180606 Stearoyllipoteichoic acid (n=24), linked, unsubstituted + 0.00180606 Isoheptadecanoyllipoteichoic acid (n=24), linked, unsubstituted + 0.00180606 Anteisoheptadecanoyllipoteichoic acid (n=24), linked, unsubstituted + 0.00180606 Stearoyllipoteichoic acid (n=24), linked, glucose substituted + 0.00180606 Isoheptadecanoyllipoteichoic acid (n=24), linked, glucose substituted + 0.00180606 Anteisoheptadecanoyllipoteichoic acid (n=24), linked, glucose substituted + 0.00180606 Stearoyllipoteichoic acid (n=24), linked, N-acetyl-D-glucosamine + 0.00180606 Isoheptadecanoyllipoteichoic acid (n=24), linked, N-acetyl-D-glucosamine + 0.00180606 Anteisoheptadecanoyllipoteichoic acid (n=24), linked, N-acetyl-D-glucosamine + 0.00180606 Stearoyllipoteichoic acid (n=24), linked, D-alanine substituted + 0.00180606 Isoheptadecanoyllipoteichoic acid (n=24), linked, D-alanine substituted + 0.00180606 Anteisoheptadecanoyllipoteichoic acid (n=24), linked, D-alanine substituted + 0.00858713 Stearoylcardiolipin (B. subtilis) + 0.00858713 Isoheptadecanoylcardiolipin (B. subtilis) + 0.00858713 Anteisoheptadecanoylcardiolipin (B. subtilis) + Protein biosynthesis + DNA replication + RNA transcription → 45.354 H2O + 41.257 ADP + 41.2491 Phosphate + 0.184901 PPi + 0.00793966 Dimethylbenzimidazole + 0.00793966 Cobinamide + Biomass + 0.00793966 apo-ACP + 0.00722423 Peptidoglycan polymer (n-1 subunits) in the cytosol. GramPositiveBiomass auto biomass, no gene assigned.
- Undecaprenyl-diphospho-N-acetylmuramoyl--N-acetylglucosamine-L-ala-D-glu-meso-2-6-diaminopimeloyl-D-ala-D-ala + Peptidoglycan polymer (n-1 subunits) ⇌ Bactoprenyl diphosphate + Peptidoglycan polymer (n subunits) in the cytosol. Peptidoglycan subunit synthesis, encoded by LGAS_RS02150 and LGAS_RS07120 and LGAS_RS05040.
- Prenol-45n teichoic acid-glucose substituted + Peptidoglycan polymer (n-1 subunits) → H+ + Undecaprenylphosphate + glycerol teichoic acid (n=45), linked, glucose substituted in the cytosol. Teichoic acid (glucose substituted) export (EC 3.6.3.40), no gene assigned.
- Prenol-45n teichoic acid + Peptidoglycan polymer (n-1 subunits) → H+ + Undecaprenylphosphate + glycerol teichoic acid (n=45), linked, unsubstituted in the cytosol. Teichoic acid (unsubstituted) export (EC 3.6.3.40), no gene assigned.
- Prenol-45n teichoic acid-alanine substituted + Peptidoglycan polymer (n-1 subunits) → H+ + Undecaprenylphosphate + glycerol teichoic acid (n=45), linked, D-ala substituted in the cytosol. Teichoic acid (D-alanine substituted) export (EC 3.6.3.40), no gene assigned.
- H2O + gly-asp-L ⇌ Glycine + L-Aspartate in the cytosol. aminopeptidase (EC 3.4.13.18), encoded by map or LGAS_RS03670.
- H2O + Gly-Phe ⇌ Glycine + L-Phenylalanine in the cytosol. Gly-Phe aminopeptidase (EC 3.4.11.2), encoded by map or LGAS_RS03670.
- H2O + L-alanylglycine ⇌ Glycine + L-Alanine in the cytosol. aminopeptidase (EC 3.4.13.18), encoded by map or LGAS_RS03670.
- H2O + Gly-Tyr ⇌ Glycine + L-Tyrosine in the cytosol. Gly-Try aminopeptidase (EC 3.4.11.2), encoded by map or LGAS_RS03670.
- H2O + Gly-Gln ⇌ Glycine + L-Glutamine in the cytosol. aminopeptidase (EC 3.4.13.18), encoded by map or LGAS_RS03670.
- H2O + Gly-Cys ⇌ Glycine + L-Cysteine in the cytosol. Gly-Cys aminopeptidase (EC 3.4.11.2), encoded by map or LGAS_RS03670.
- H2O + gly-glu-L ⇌ L-Glutamate + Glycine in the cytosol. methionyl aminopeptidase, encoded by map or LGAS_RS03670.
- ATP + L-Glutamate + 10-Formyltetrahydrofolate → ADP + Phosphate + H+ + 10-Formyl-THF-L-glutamate in the cytosol. 10-Formyltetrahydrofolate:L-glutamate ligase (ADP-forming) (EC 6.3.2.12, 6.3.2.17), encoded by LGAS_RS05985.
- H2O + ala-L-glu-L ⇌ L-Glutamate + L-Alanine in the cytosol. methionyl aminopeptidase, encoded by map or LGAS_RS03670.
- 2-Oxoglutarate + 4-Hydroxy-L-glutamate ⇌ L-Glutamate + 4-Hydroxy-2-oxoglutarate in the cytosol. 4-Hydroxy-L-glutamate:2-oxoglutarate aminotransferase (EC 2.6.1.23), encoded by LGAS_RS06210.
- H2O + ala-L-Thr-L ⇌ L-Alanine + L-Threonine in the cytosol. methionyl aminopeptidase, encoded by map or LGAS_RS03670.
- H2O + Ala-Gln ⇌ L-Alanine + L-Glutamine in the cytosol. aminopeptidase (EC 3.4.13.18), encoded by map or LGAS_RS03670.
- H2O + ala-L-asp-L ⇌ L-Alanine + L-Aspartate in the cytosol. aminopeptidase (EC 3.4.13.18), encoded by map or LGAS_RS03670.
- H2O + Ala-His ⇌ L-Alanine + L-Histidine in the cytosol. aminopeptidase (EC 3.4.13.18), encoded by map or LGAS_RS03670.
- H2O + H+ + met-L-ala-L ⇌ L-Alanine + L-Methionine in the cytosol. methionyl aminopeptidase, encoded by map or LGAS_RS03670.
- H2O + Gly-Met ⇌ Glycine + L-Methionine in the cytosol. aminopeptidase (EC 3.4.13.18), encoded by map or LGAS_RS03670.
- H2O + Gly-Leu ⇌ Glycine + L-Leucine in the cytosol. Gly-Leu aminopeptidase (EC 3.4.11.2), encoded by map or LGAS_RS03670.
- H2O + gly-asn-L ⇌ Glycine + L-Asparagine in the cytosol. methionyl aminopeptidase, encoded by map or LGAS_RS03670.
- FAD + L-Aspartate → FADH2 + Iminoaspartate in the cytosol. Aspartate oxidase, no gene assigned.
- L-Glutamine + Chorismate → Pyruvate + L-Glutamate + H+ + ABEE in the cytosol. para-aminobenzoate synthetase component II, no gene assigned.
- 2 Phosphatidylglycerol dioctadecanoyl ⇌ Glycerol + Stearoylcardiolipin (B. subtilis) in the cytosol. stearoyl-cardiolipin synthase, encoded by cls and cls.
- 2 Diisoheptadecanoylphosphatidylglycerol ⇌ Glycerol + Isoheptadecanoylcardiolipin (B. subtilis) in the cytosol. isoheptadecanoyl-cardiolipin synthase, encoded by cls and cls.
- 2 Dianteisoheptadecanoylphosphatidylglycerol ⇌ Glycerol + Anteisoheptadecanoylcardiolipin (B. subtilis) in the cytosol. anteisoheptadecanoyl-cardiolipin synthase, encoded by cls and cls.
- 2 Phosphatidylglycerol ditetradecanoyl ⇌ Glycerol + Myristoylcardiolipin (B. subtilis) in the cytosol. myristoyl-cardiolipin synthase, encoded by cls and cls.
- 2 Diisohexadecanoylphosphatidylglycerol ⇌ Glycerol + Isohexadecanoylcardiolipin (B. subtilis) in the cytosol. isohexadecanoyl-cardiolipin synthase, encoded by cls and cls.
- 2 Diisopentadecanoylphosphatidylglycerol ⇌ Glycerol + Isopentadecanoylcardiolipin (B. subtilis) in the cytosol. isopentadecanoyl-cardiolipin synthase, encoded by cls and cls.
- 2 Phosphatidylglycerol dihexadecanoyl ⇌ Glycerol + Palmitoylcardiolipin (B. subtilis) in the cytosol. palmitoyl-cardiolipin synthase, encoded by cls and cls.
- 2 Diisotetradecanoylphosphatidylglycerol ⇌ Glycerol + Isotetradecanoylcardiolipin (B. subtilis) in the cytosol. isotetradecanoyl-cardiolipin synthase, encoded by cls and cls.
- 2 Dianteisopentadecanoylphosphatidylglycerol ⇌ Glycerol + Anteisopentadecanoylcardiolipin (B. subtilis) in the cytosol. anteisopentadecanoyl-cardiolipin synthase, encoded by cls and cls.
- Glycerol-3-phosphate + fa4coa → CoA + 1-anteisopentadecanoyl-sn-glycerol 3-phosphate in the cytosol. anteisopentadecanoyl-glycerol-3-phosphate O-acyltransferase (EC 2.3.1.15), encoded by plsX and plsY.
- fa4coa + 1-anteisopentadecanoyl-sn-glycerol 3-phosphate → CoA + H+ + 1,2-dianteisopentadecanoyl-sn-glycerol 3-phosphate in the cytosol. anteisopentadecanoyl-1-acylglycerol-3-phosphate O-acyltransferase (EC 2.3.1.51), encoded by LGAS_RS03930.
- CTP + 1,2-dianteisopentadecanoyl-sn-glycerol 3-phosphate ⇌ PPi + H+ + CDP-1,2-dianteisopentadecanoylglycerol in the cytosol. anteisopentadecanoyl-phosphatidate cytidylyltransferase (EC 2.7.7.41), encoded by LGAS_RS03965.
- Glycerol-3-phosphate + CDP-1,2-dianteisopentadecanoylglycerol ⇌ CMP + Dianteisopentadecanoylphosphatidylglycerophosphate in the cytosol. anteisopentadecanoyl-CDPdiacylglycerol:sn-glycerol-3-phosphate 3-phosphatidyltransferase (EC 2.7.8.5), encoded by pgsA.
- NADPH + H+ + 8-methyl-3-oxo-nonanoyl-ACP ⇌ NADP + 8-methyl-3-hydroxy-nonanoyl-ACP in the cytosol. 8-methyl-3-oxo-nonanoyl-ACP:NADP+ oxidoreductase (EC 1.1.1.0), encoded by ymfI.
- NAD + TTP ⇌ NADP + H+ + dTDP in the cytosol. NAD kinase (dTTP) (EC 2.7.1.23), encoded by LGAS_RS06645.
- H2O + gly-pro-L → Glycine + L-Proline in the cytosol. methionyl aminopeptidase, encoded by map or LGAS_RS03670.
- NADPH + H+ + 3-Oxooctodecanoyl-ACP ⇌ NADP + 3-Hydroxyoctodecanoyl-ACP in the cytosol. 3-Hydroxyoctodecanoyl-ACP:NADP+ oxidoreductase (EC 1.1.1.0), encoded by ymfI.
- H+ + strcoa + 1-octadecanoyl-sn-glycerol 3-phosphate → CoA + 1,2-dioctadecanoyl-sn-glycerol 3-phosphate in the cytosol. stearoyl-1-acylglycerol-3-phosphate O-acyltransferase (EC 2.3.1.51), encoded by LGAS_RS03930.
- NADPH + H+ + 4-methyl-3-oxo-pentanoyl-ACP ⇌ NADP + 4-methyl-3-hydroxy-pentanoyl-ACP in the cytosol. 4-methyl-3-oxo-pentanoyl-ACP:NADP+ oxidoreductase (EC 1.1.1.0), encoded by ymfI.
- Glycerol-3-phosphate + fa3coa → CoA + 1-isopentadecanoyl-sn-glycerol 3-phosphate in the cytosol. isopentadecanoyl-glycerol-3-phosphate O-acyltransferase (EC 2.3.1.15), encoded by plsX and plsY.
- fa3coa + 1-isopentadecanoyl-sn-glycerol 3-phosphate → CoA + H+ + 1,2-diisopentadecanoyl-sn-glycerol 3-phosphate in the cytosol. isopentadecanoyl-1-acylglycerol-3-phosphate O-acyltransferase (EC 2.3.1.51), encoded by LGAS_RS03930.
- CTP + 1,2-diisopentadecanoyl-sn-glycerol 3-phosphate ⇌ PPi + H+ + CDP-1,2-diisopentadecanoylglycerol in the cytosol. isopentadecanoyl-phosphatidate cytidylyltransferase (EC 2.7.7.41), encoded by LGAS_RS03965.
- Glycerol-3-phosphate + CDP-1,2-diisopentadecanoylglycerol ⇌ CMP + Diisopentadecanoylphosphatidylglycerophosphate in the cytosol. isopentadecanoyl-CDPdiacylglycerol:sn-glycerol-3-phosphate 3-phosphatidyltransferase (EC 2.7.8.5), encoded by pgsA.
- NADPH + H+ + 10-methyl-3-oxo-undecanoyl-ACP ⇌ NADP + 10-methyl-3-hydroxy-undecanoyl-ACP in the cytosol. 10-methyl-3-oxo-undecanoyl-ACP:NADP+ oxidoreductase (EC 1.1.1.0), encoded by ymfI.
- H+ + dATP + GMP ⇌ GDP + dADP in the cytosol. guanylate kinase (GMP:dATP), encoded by gmk and LGAS_RS08360.
- H2O + Brachiose → 2 D-Glucose in the cytosol. Isomaltose 6-alpha-D-glucanohydrolase (EC 3.2.1.10), encoded by LGAS_RS01050.
- H2O + alpha-Methyl-D-glucoside ⇌ D-Glucose + Methanol in the cytosol. beta-glucosidase (methyl-alpha-D-glucoside) (EC 3.2.1.21), encoded by bglX.
- H2O + beta-Methylglucoside ⇌ D-Glucose + Methanol in the cytosol. beta-glucosidase (EC 3.2.1.21), encoded by bglX.
- → RNA transcription in the cytosol. RNA transcription, encoded by rnpA and rpoC and trmD and nusA and rnc and walK and rpoD and LGAS_RS04475 and yycF and LGAS_RS07140 and LGAS_RS01550 and rpoB.
- H2O + Ala-Leu → L-Alanine + L-Leucine in the cytosol. aminopeptidase (EC 3.4.13.18), encoded by map or LGAS_RS03670.
- 24 CDPglycerol + Diglucosyl-1,2 diisotetradecanoylglycerol ⇌ 24 CMP + 24 H+ + Isotetradecanoyllipoteichoic acid (n=24), linked, unsubstituted in the cytosol. isotetradecanoyl-lipoteichoic acid synthesis (n=24), linked, unsubstituted (EC 2.7.8.12), encoded by LGAS_RS07500.
- 24 ATP + 24 D-Alanine + Isotetradecanoyllipoteichoic acid (n=24), linked, unsubstituted → 24 PPi + 24 AMP + 48 H+ + Isotetradecanoyllipoteichoic acid (n=24), linked, D-alanine substituted in the cytosol. isotetradecanoyl-lipoteichoic acid synthesis (n=24), unlinked, D-alanine substituted, encoded by dltD and LGAS_RS08920.
- 24 UDP-glucose + Isotetradecanoyllipoteichoic acid (n=24), linked, unsubstituted ⇌ 24 UDP + Isotetradecanoyllipoteichoic acid (n=24), linked, glucose substituted in the cytosol. isotetradecanoyl-lipoteichoic acid synthesis (n=24), linked, glucose substituted (EC 2.4.1.52), encoded by LGAS_RS07535.
- 24 UDP-N-acetylglucosamine + Isotetradecanoyllipoteichoic acid (n=24), linked, unsubstituted ⇌ 24 UDP + Isotetradecanoyllipoteichoic acid (n=24), linked, N-acetyl-D-glucosamine in the cytosol. isotetradecanoyl-lipoteichoic acid synthesis (n=24), linked, N-acetylglucosamine substituted (EC 2.7.8.-), encoded by LGAS_RS06560.
- → Protein biosynthesis in the cytosol. Protein biosynthesis, encoded by rplB and LGAS_RS01490 and rplO and rpsF and rplN and rplD and rplJ and thrS and rplF and rpsB and rpsK and rpsC and pheS and rplA and rplM and rpsH and rpmD and rpsU and rpsL and pheT and rpsQ and rpsO and rplT and rpmH and ileS and rpmC and rplV and LGAS_RS01285 and rplU and rpsN and glyS and rpsG and gltX and aspS and rpmI and glyQ and rplW and rplL and leuS and rpmB and fmt and rpsS and hisS and cysS and tilS and lysS and LGAS_RS05990 and serS and rpmG and rpsE and rpsR and rplQ and asnS and rpsD and gatA and argS and rplX and rpmG and rpmA and rpsI and rplE and rplP and rplI and rplR and rpsJ and trpS and rpsP and gatC and metG and rpsT and rplC and rpsM and rplS and gatB and alaS and rpmF and tyrS.
- NADPH + H+ + 14-methyl-3-oxo-pentadecanoyl-ACP ⇌ NADP + 14-methyl-3-hydroxy-pentadecanoyl-ACP in the cytosol. 14-methyl-3-oxo-pentadecanoyl-ACP:NADP+ oxidoreductase (EC 1.1.1.0), encoded by ymfI.
- 5 H2O + Dextrin → 6 D-Glucose in the cytosol. Maltodextrin glucosidase (dextrin), encoded by LGAS_RS01050.
- ATP + D-Fructose ⇌ ADP + H+ + D-fructose-6-phosphate in the cytosol. ATP:D-fructose 6-phosphotransferase (EC 2.7.1.1, 2.7.1.4), encoded by LGAS_RS00070.
- D-mannose-6-phosphate ⇌ D-fructose-6-phosphate in the cytosol. D-mannose-6-phosphate aldose-ketose-isomerase (EC 5.3.1.8), encoded by manA.
- D-glucose-6-phosphate ⇌ D-fructose-6-phosphate in the cytosol. D-glucose-6-phosphate aldose-ketose-isomerase (EC 5.3.1.9), encoded by LGAS_RS06175.
- Glycerol-3-phosphate + fa1coa → CoA + 1-isotetradecanoyl-sn-glycerol 3-phosphate in the cytosol. isotetradecanoyl-glycerol-3-phosphate O-acyltransferase (EC 2.3.1.15), encoded by plsX and plsY.
- fa1coa + 1-isotetradecanoyl-sn-glycerol 3-phosphate → CoA + H+ + 1,2-diisotetradecanoyl-sn-glycerol 3-phosphate in the cytosol. isotetradecanoyl-1-acylglycerol-3-phosphate O-acyltransferase (EC 2.3.1.51), encoded by LGAS_RS03930.
- CTP + 1,2-diisotetradecanoyl-sn-glycerol 3-phosphate ⇌ PPi + H+ + CDP-1,2-diisotetradecanoylglycerol in the cytosol. isotetradecanoyl-phosphatidate cytidylyltransferase (EC 2.7.7.41), encoded by LGAS_RS03965.
- Glycerol-3-phosphate + CDP-1,2-diisotetradecanoylglycerol ⇌ CMP + Diisotetradecanoylphosphatidylglycerophosphate in the cytosol. isotetradecanoyl-CDPdiacylglycerol:sn-glycerol-3-phosphate 3-phosphatidyltransferase (EC 2.7.8.5), encoded by pgsA.
- Glycerol-3-phosphate + Myristoyl-CoA → CoA + 1-tetradecanoyl-sn-glycerol 3-phosphate in the cytosol. myristoyl-glycerol-3-phosphate O-acyltransferase (EC 2.3.1.15), encoded by plsX and plsY.
- H+ + Myristoyl-CoA + 1-tetradecanoyl-sn-glycerol 3-phosphate → CoA + 1,2-ditetradecanoyl-sn-glycerol 3-phosphate in the cytosol. myristoyl-1-acylglycerol-3-phosphate O-acyltransferase (EC 2.3.1.51), encoded by LGAS_RS03930.
- H2O + 5-Hydroxyisourate → CO2 + H+ + (R)-Allantoin in the cytosol. rxn04132, no gene assigned.
- Glycerol-3-phosphate + fa6coa → CoA + 1-isohexadecanoyl-sn-glycerol 3-phosphate in the cytosol. isohexadecanoyl-glycerol-3-phosphate O-acyltransferase (EC 2.3.1.15), encoded by plsX and plsY.
- fa6coa + 1-isohexadecanoyl-sn-glycerol 3-phosphate → CoA + H+ + 1,2-diisohexadecanoyl-sn-glycerol 3-phosphate in the cytosol. isohexadecanoyl-1-acylglycerol-3-phosphate O-acyltransferase (EC 2.3.1.51), encoded by LGAS_RS03930.
- CTP + 1,2-diisohexadecanoyl-sn-glycerol 3-phosphate ⇌ PPi + H+ + CDP-1,2-diisohexadecanoylglycerol in the cytosol. isohexadecanoyl-phosphatidate cytidylyltransferase (EC 2.7.7.41), encoded by LGAS_RS03965.
- Glycerol-3-phosphate + CDP-1,2-diisohexadecanoylglycerol ⇌ CMP + Diisohexadecanoylphosphatidylglycerophosphate in the cytosol. isohexadecanoyl-CDPdiacylglycerol:sn-glycerol-3-phosphate 3-phosphatidyltransferase (EC 2.7.8.5), encoded by pgsA.
- 24 CDPglycerol + Diglucosyl-1,2 dianteisopentadecanoylglycerol ⇌ 24 CMP + 24 H+ + Anteisopentadecanoyllipoteichoic acid (n=24), linked, unsubstituted in the cytosol. anteisopentadecanoyl-lipoteichoic acid synthesis (n=24), linked, unsubstituted (EC 2.7.8.12), encoded by LGAS_RS07500.
- 24 UDP-N-acetylglucosamine + Anteisopentadecanoyllipoteichoic acid (n=24), linked, unsubstituted ⇌ 24 UDP + Anteisopentadecanoyllipoteichoic acid (n=24), linked, N-acetyl-D-glucosamine in the cytosol. anteisopentadecanoyl-lipoteichoic acid synthesis (n=24), linked, N-acetylglucosamine substituted (EC 2.7.8.-), encoded by LGAS_RS06560.
- 24 UDP-glucose + Anteisopentadecanoyllipoteichoic acid (n=24), linked, unsubstituted ⇌ 24 UDP + Anteisopentadecanoyllipoteichoic acid (n=24), linked, glucose substituted in the cytosol. anteisopentadecanoyl-lipoteichoic acid synthesis (n=24), linked, glucose substituted (EC 2.4.1.52), encoded by LGAS_RS07535.
- 24 ATP + 24 D-Alanine + Anteisopentadecanoyllipoteichoic acid (n=24), linked, unsubstituted → 24 PPi + 24 AMP + 47 H+ + Anteisopentadecanoyllipoteichoic acid (n=24), linked, D-alanine substituted in the cytosol. anteisopentadecanoyl-lipoteichoic acid synthesis (n=24), unlinked, D-alanine substituted, encoded by dltD and LGAS_RS08920.
- H+ + Glycerol-3-phosphate + Palmitoyl-CoA → CoA + 1-hexadecanoyl-sn-glycerol 3-phosphate in the cytosol. glycerol-3-phosphate: acyl-coa acyltransferase (16:0) (EC 2.3.1.15), encoded by plsX and plsY.
- Palmitoyl-CoA + 1-hexadecanoyl-sn-glycerol 3-phosphate → CoA + 1,2-dihexadecanoyl-sn-glycerol 3-phosphate in the cytosol. palmitoyl-1-acylglycerol-3-phosphate O-acyltransferase (EC 2.3.1.51), encoded by LGAS_RS03930.
- 24 CDPglycerol + Diglucosyl-1,2 diisopentadecanoylglycerol ⇌ 24 CMP + 24 H+ + Isopentadecanoyllipoteichoic acid (n=24), linked, unsubstituted in the cytosol. isopentadecanoyl-lipoteichoic acid synthesis (n=24), linked, unsubstituted (EC 2.7.8.12), encoded by LGAS_RS07500.
- 24 UDP-glucose + Isopentadecanoyllipoteichoic acid (n=24), linked, unsubstituted ⇌ 24 UDP + Isopentadecanoyllipoteichoic acid (n=24), linked, glucose substituted in the cytosol. isopentadecanoyl-lipoteichoic acid synthesis (n=24), linked, glucose substituted (EC 2.4.1.52), encoded by LGAS_RS07535.
- 24 ATP + 24 D-Alanine + Isopentadecanoyllipoteichoic acid (n=24), linked, unsubstituted → 24 PPi + 24 AMP + 48 H+ + Isopentadecanoyllipoteichoic acid (n=24), linked, D-alanine substituted in the cytosol. isopentadecanoyl-lipoteichoic acid synthesis (n=24), unlinked, D-alanine substituted, encoded by dltD and LGAS_RS08920.
- 24 UDP-N-acetylglucosamine + Isopentadecanoyllipoteichoic acid (n=24), linked, unsubstituted ⇌ 24 UDP + Isopentadecanoyllipoteichoic acid (n=24), linked, N-acetyl-D-glucosamine in the cytosol. isopentadecanoyl-lipoteichoic acid synthesis (n=24), linked, N-acetylglucosamine substituted (EC 2.7.8.-), encoded by LGAS_RS06560.
- NAD + Dihydrolipoamide ⇌ NADH + H+ + Lipoamide in the cytosol. Dihydrolipoamide:NAD+ oxidoreductase (EC 1.8.1.4), encoded by LGAS_RS07640.
- NADPH + H+ + 6-methyl-3-oxo-heptanoyl-ACP ⇌ NADP + 6-methyl-3-hydroxy-heptanoyl-ACP in the cytosol. 6-methyl-3-oxo-heptanoyl-ACP:NADP+ oxidoreductase (EC 1.1.1.0), encoded by ymfI.
- H2O + cellobiose 6-phoshate → D-Glucose + D-glucose-6-phosphate in the cytosol. 6-phospho-beta-D-glucosyl-(1->4)-D-glucose 6-phosphoglucohydrolase (EC 3.2.1.86), encoded by LGAS_RS08620 and LGAS_RS00930 and LGAS_RS00905 and LGAS_RS00960 and LGAS_RS08205.
- 24 CDPglycerol + Diglucosyl-1,2 dimyristoylglycerol ⇌ 24 CMP + 24 H+ + Myristoyllipoteichoic acid (n=24), linked, unsubstituted in the cytosol. myristoyl-lipoteichoic acid synthesis (n=24), linked, unsubstituted (EC 2.7.8.12), encoded by LGAS_RS07500.
- 24 ATP + 24 D-Alanine + Myristoyllipoteichoic acid (n=24), linked, unsubstituted → 24 PPi + 24 AMP + 50 H+ + Myristoyllipoteichoic acid (n=24), linked, D-alanine substituted in the cytosol. myristoyl-lipoteichoic acid synthesis (n=24), unlinked, D-alanine substituted, encoded by dltD and LGAS_RS08920.
- 24 UDP-glucose + Myristoyllipoteichoic acid (n=24), linked, unsubstituted ⇌ 24 UDP + Myristoyllipoteichoic acid (n=24), linked, glucose substituted in the cytosol. myristoyl-lipoteichoic acid synthesis (n=24), linked, glucose substituted (EC 2.4.1.52), encoded by LGAS_RS07535.
- 24 UDP-N-acetylglucosamine + Myristoyllipoteichoic acid (n=24), linked, unsubstituted ⇌ 24 UDP + Myristoyllipoteichoic acid (n=24), linked, N-acetyl-D-glucosamine in the cytosol. myristoyl-lipoteichoic acid synthesis (n=24), linked, N-acetylglucosamine substituted (EC 2.7.8.-), encoded by LGAS_RS06560.